Biosynthesis of secondary metabolites - Pseudomonas glycinae (part 2 of 3)
KEGG pathway pgy01110
Organism: Pseudomonas glycinae (Prokaryotes > Bacteria > other Gammaproteobacteria > Pseudomonas)
The steps and any description are KEGG's general ones. This genome's genes are matched to them by orthology.

Trehalose biosynthesis, D-glucose-1P => trehalose (module M00565, partly present)
1) D-Glucose 1-phosphate <=> ADP-glucose. Reaction R00948. No gene is listed for this step.
2) ADP-glucose <=> Amylose. ADP-glucose + Amylose <=> ADP + Amylose (R02421, EC 2.4.1.21). Catalysed by starch synthase: AWU82_14440.
3) Amylose <=> Starch (R02110, EC 2.4.1.18). Catalysed by 1,4-alpha-glucan branching enzyme: AWU82_14505.
4) Starch <=> Maltodextrin. Starch + n H2O <=> (n+1) Maltodextrin (R11261, EC 3.2.1.68). Catalysed by isoamylase: glgX (AWU82_14465).
5) Maltodextrin <=> 1-alpha-D-[(1->4)-alpha-D-Glucosyl](n-1)-alpha-D-glucopyranoside (R01824, EC 5.4.99.15). Catalysed by (1->4)-alpha-D-glucan 1-alpha-D-glucosylmutase: AWU82_14455.
6) 1-alpha-D-[(1->4)-alpha-D-Glucosyl](n-1)-alpha-D-glucopyranoside <=> alpha,alpha-Trehalose. 1-alpha-D-[(1->4)-alpha-D-Glucosyl](n-1)-alpha-D-glucopyranoside + H2O <=> alpha,alpha-Trehalose + Maltodextrin (R11256, EC 3.2.1.141). Catalysed by maltooligosyltrehalose trehalohydrolase: treZ (AWU82_14445).

Ornithine-ammonia cycle (module M00978, partly present)
1) Ammonia <=> L-Glutamine. ATP + L-Glutamate + Ammonia <=> ADP + Orthophosphate + L-Glutamine (R00253, EC 6.3.1.2). Catalysed by glutamine synthetase: AWU82_07815, AWU82_07820, AWU82_13440, AWU82_18110, AWU82_18210, AWU82_18525, glnA (AWU82_21545), AWU82_25275.
2) L-Glutamine <=> Carbamoyl phosphate. 2 ATP + L-Glutamine + HCO3- + H2O <=> 2 ADP + Orthophosphate + L-Glutamate + Carbamoyl phosphate (R00575, EC 6.3.5.5). Catalysed by carbamoyl-phosphate synthase large subunit: carB (AWU82_20050); carbamoyl-phosphate synthase small subunit: AWU82_20055.
3) Carbamoyl phosphate <=> L-Citrulline. Carbamoyl phosphate + L-Ornithine <=> Orthophosphate + L-Citrulline (R01398, EC 2.1.3.3). Catalysed by ornithine carbamoyltransferase: AWU82_25930, argF (AWU82_26645).
4) L-Citrulline <=> N-(L-Arginino)succinate. ATP + L-Citrulline + L-Aspartate <=> AMP + Diphosphate + N-(L-Arginino)succinate (R01954, EC 6.3.4.5). Catalysed by argininosuccinate synthase: AWU82_26595.
5) N-(L-Arginino)succinate <=> L-Arginine. N-(L-Arginino)succinate <=> Fumarate + L-Arginine (R01086, EC 4.3.2.1). Catalysed by argininosuccinate lyase: argH (AWU82_07420), argH (AWU82_13355).
6) L-Arginine <=> CO2 + Ammonia. Reaction R13308. No gene is listed for this step.

Pantothenate biosynthesis, valine/L-aspartate => pantothenate (module M00119, partly present)
1) L-Valine <=> 3-Methyl-2-oxobutanoic acid. Reaction R01214 (AWU82_09970), as in step 5 of module M00019.
2) 3-Methyl-2-oxobutanoic acid <=> 2-Dehydropantoate. 5,10-Methylenetetrahydrofolate + 3-Methyl-2-oxobutanoic acid + H2O <=> Tetrahydrofolate + 2-Dehydropantoate (R01226, EC 2.1.2.11). Catalysed by 3-methyl-2-oxobutanoate hydroxymethyltransferase: panB (AWU82_16160).
3) 2-Dehydropantoate <=> (R)-Pantoate. (R)-Pantoate + NADP+ <=> 2-Dehydropantoate + NADPH + H+ (R02472, EC 1.1.1.169). Catalysed by 2-dehydropantoate 2-reductase: AWU82_24055, AWU82_26105.
4) New starting compound: L-Aspartate <=> beta-Alanine. Reaction R00489. No gene is listed for this step.
5) (R)-Pantoate + beta-Alanine <=> Pantothenate. ATP + (R)-Pantoate + beta-Alanine <=> AMP + Diphosphate + Pantothenate (R02473, EC 6.3.2.1). Catalysed by pantoate--beta-alanine ligase: AWU82_16165.

C10-C20 isoprenoid biosynthesis, bacteria (module M00364, partly present)
1) Dimethylallyl diphosphate + Isopentenyl diphosphate <=> Geranyl diphosphate. Dimethylallyl diphosphate + Isopentenyl diphosphate <=> Diphosphate + Geranyl diphosphate (R01658, EC 2.5.1.1). Catalysed by geranylgeranyl diphosphate synthase, type II: AWU82_17185.
2) Geranyl diphosphate + Isopentenyl diphosphate <=> trans,trans-Farnesyl diphosphate. Geranyl diphosphate + Isopentenyl diphosphate <=> Diphosphate + trans,trans-Farnesyl diphosphate (R02003, EC 2.5.1.10). Catalysed by geranylgeranyl diphosphate synthase, type II: AWU82_17185.
3) trans,trans-Farnesyl diphosphate + Isopentenyl diphosphate <=> Geranylgeranyl diphosphate. trans,trans-Farnesyl diphosphate + Isopentenyl diphosphate <=> Diphosphate + Geranylgeranyl diphosphate (R02061, EC 2.5.1.29). Catalysed by geranylgeranyl diphosphate synthase, type II: AWU82_17185.

Further reactions
3-Oxo-OPC8-CoA <=> OPC6-CoA. OPC6-CoA + Acetyl-CoA <=> CoA + 3-Oxo-OPC8-CoA (R07891, EC 2.3.1.16). Catalysed by acetyl-CoA acyltransferase: fadA (AWU82_12015), AWU82_24455.
3-Oxo-OPC6-CoA <=> OPC4-CoA. OPC4-CoA + Acetyl-CoA <=> CoA + 3-Oxo-OPC6-CoA (R07895, EC 2.3.1.16). Catalysed by acetyl-CoA acyltransferase: fadA, AWU82_24455.
3-Oxo-OPC4-CoA <=> (+)-7-Isojasmonic acid CoA. (+)-7-Isojasmonic acid CoA + Acetyl-CoA <=> CoA + 3-Oxo-OPC4-CoA (R07899, EC 2.3.1.16). Catalysed by acetyl-CoA acyltransferase: fadA, AWU82_24455.
Acetyl-CoA <=> Acetoacetyl-CoA. 2 Acetyl-CoA <=> CoA + Acetoacetyl-CoA (R00238, EC 2.3.1.16, 2.3.1.9). Catalysed by acetyl-CoA C-acetyltransferase: AWU82_01655, AWU82_05015, AWU82_13270, AWU82_18445; acetyl-CoA acyltransferase: fadA, AWU82_24455.
trans-Anhydromevalonate 5-phosphate <=> Isopentenyl phosphate. trans-Anhydromevalonate 5-phosphate <=> Isopentenyl phosphate + CO2 (R12895, EC 4.1.1.126). Catalysed by flavin prenyltransferase: AWU82_15645, AWU82_17065.
1,4-Dihydroxy-2-naphthoyl-CoA <=> 1,4-Dihydroxy-2-naphthoate. 1,4-Dihydroxy-2-naphthoyl-CoA + H2O <=> 1,4-Dihydroxy-2-naphthoate + CoA (R07262, EC 3.1.2.28). Catalysed by 1,4-dihydroxy-2-naphthoyl-CoA hydrolase: AWU82_25010.
2-Phosphoglycolate <=> Glycolate. 2-Phosphoglycolate + H2O <=> Glycolate + Orthophosphate (R01334, EC 3.1.3.18). Catalysed by phosphoglycolate phosphatase: AWU82_05955, AWU82_09285, AWU82_24780.
Glycolate + Oxygen <=> Glyoxylate + Hydrogen peroxide (R00475, EC 1.1.3.15). Catalysed by glycolate dehydrogenase FAD-linked subunit: AWU82_17735; glycolate dehydrogenase FAD-binding subunit: AWU82_17740; glycolate dehydrogenase iron-sulfur subunit: AWU82_17745.
Hydrogen peroxide <=> Oxygen. 2 Hydrogen peroxide <=> Oxygen + 2 H2O (R00009, EC 1.11.1.6). Catalysed by catalase: AWU82_06085, AWU82_10765, AWU82_15825, AWU82_16580, AWU82_17440.
Glyoxylate + L-Glutamate <=> 2-Oxoglutarate + Glycine. Glycine + 2-Oxoglutarate <=> Glyoxylate + L-Glutamate (R00372, EC 2.6.1.-). Catalysed by 2-aminoadipate transaminase: AWU82_01520.
Glycine <=> L-Serine. 5,10-Methylenetetrahydrofolate + Glycine + H2O <=> Tetrahydrofolate + L-Serine (R00945, EC 2.1.2.1). Catalysed by glycine hydroxymethyltransferase: glyA (AWU82_08855), glyA (AWU82_16535).
Hydroxypyruvate <=> D-Glycerate. D-Glycerate + NAD+ <=> Hydroxypyruvate + NADH + H+ (R01388, EC 1.1.1.29, 1.1.1.81). Catalysed by glycerate dehydrogenase: AWU82_27680; glyoxylate/hydroxypyruvate/2-ketogluconate reductase: AWU82_19190; glyoxylate/hydroxypyruvate reductase: AWU82_12115.
Hydroxypyruvate <=> D-Glycerate. D-Glycerate + NADP+ <=> Hydroxypyruvate + NADPH + H+ (R01392, EC 1.1.1.79, 1.1.1.81). Catalysed by glyoxylate/hydroxypyruvate/2-ketogluconate reductase: AWU82_19190; glyoxylate/hydroxypyruvate reductase: AWU82_12115.
Glycine <=> Ammonia. Glycine + Tetrahydrofolate + NAD+ <=> 5,10-Methylenetetrahydrofolate + Ammonia + CO2 + NADH + H+ (R01221, EC 1.4.1.27). Catalysed by glycine cleavage system P protein (glycine dehydrogenase): AWU82_07720, gcvP (AWU82_25955); dihydrolipoyl dehydrogenase: lpdA (AWU82_01040), lpdA (AWU82_06590), lpdA (AWU82_09965); glycine cleavage system T protein (aminomethyltransferase): gcvT (AWU82_07710), gcvT (AWU82_25965); glycine cleavage system H protein: gcvH (AWU82_07715), gcvH (AWU82_25950).
Demethylmenaquinol <=> Menaquinol. Demethylmenaquinol + S-Adenosyl-L-methionine <=> Menaquinol + S-Adenosyl-L-homocysteine (R09736, EC 2.1.1.163). Catalysed by demethylmenaquinone methyltransferase / 2-methoxy-6-polyprenyl-1,4-benzoquinol methylase: AWU82_21780.
D-Fructose 6-phosphate <=> D-Mannose 6-phosphate. D-Mannose 6-phosphate <=> D-Fructose 6-phosphate (R00772, EC 5.3.1.8). Catalysed by mannose-1-phosphate guanylyltransferase / mannose-6-phosphate isomerase: AWU82_06530, AWU82_19135.
D-Mannose 6-phosphate <=> D-Mannose 1-phosphate (R01818, EC 5.4.2.8). Catalysed by phosphomannomutase / phosphoglucomutase: AWU82_07255.
D-Mannose 1-phosphate <=> GDP-mannose. GTP + D-Mannose 1-phosphate <=> Diphosphate + GDP-mannose (R00885, EC 2.7.7.13). Catalysed by mannose-1-phosphate guanylyltransferase / mannose-6-phosphate isomerase: AWU82_06530, AWU82_19135.
L-Galactose <=> L-Galactono-1,4-lactone. L-Galactose + NAD+ <=> L-Galactono-1,4-lactone + NADH + H+ (R07675, EC 1.1.1.122). Catalysed by D-threo-aldose 1-dehydrogenase: AWU82_10115.
Anthraniloyl-CoA <=> 2-Methylquinolin-4-ol. Anthraniloyl-CoA + 2 Malonyl-CoA <=> 2-Methylquinolin-4-ol + 3 CO2 + 3 CoA (R12049, EC 2.3.1.-). Catalysed by acyl carrier protein: AWU82_22035, AWU82_22040, AWU82_24740.
Indoleglycerol phosphate <=> Indole. Indoleglycerol phosphate <=> Indole + D-Glyceraldehyde 3-phosphate (R02340, EC 4.2.1.20). Catalysed by tryptophan synthase alpha chain: AWU82_05230; tryptophan synthase beta chain: trpB.
L-Methionine <=> S-Adenosyl-L-methionine. Orthophosphate + Diphosphate + S-Adenosyl-L-methionine <=> ATP + L-Methionine + H2O (R00177, EC 2.5.1.6). Catalysed by S-adenosylmethionine synthetase: AWU82_08515.
L-4-Hydroxyphenylglycine + L-Arginine + L-Serine <=> Nocardicin G. 5 ATP + 3 L-4-Hydroxyphenylglycine + L-Arginine + L-Serine + H2O <=> 5 AMP + 5 Diphosphate + Nocardicin G + L-4-Hydroxyphenylglycyl-L-arginine (R10880). Catalysed by MbtH protein: AWU82_00245, AWU82_15790.
N6-Hydroxy-L-lysine <=> N6-Acetyl-N6-hydroxy-L-lysine. Acetyl-CoA + N6-Hydroxy-L-lysine <=> CoA + N6-Acetyl-N6-hydroxy-L-lysine (R03168, EC 2.3.1.102). Catalysed by acetyl CoA:N6-hydroxylysine acetyl transferase: AWU82_00305.
L-Arogenate <=> L-Phenylalanine. L-Arogenate <=> L-Phenylalanine + H2O + CO2 (R00691, EC 4.2.1.51, 4.2.1.91). Catalysed by cyclohexadienyl dehydratase: AWU82_11500; chorismate mutase / prephenate dehydratase: AWU82_24355.
3-Dehydroshikimate <=> 3,4-Dihydroxybenzoate. 3-Dehydroshikimate <=> 3,4-Dihydroxybenzoate + H2O (R01627, EC 4.2.1.118). Catalysed by 3-dehydroshikimate dehydratase: AWU82_16670.
L-Glutamate + L-Cysteine => gamma-L-Glutamyl-L-cysteine. ATP + L-Glutamate + L-Cysteine <=> ADP + Orthophosphate + gamma-L-Glutamyl-L-cysteine (R00894, EC 6.3.2.2). Catalysed by glutamate---cysteine ligase: AWU82_21090.
trans,trans-Farnesyl diphosphate <=> di-trans,poly-cis-Undecaprenyl diphosphate. trans,trans-Farnesyl diphosphate + 8 Isopentenyl diphosphate <=> di-trans,poly-cis-Undecaprenyl diphosphate + 8 Diphosphate (R06447, EC 2.5.1.31). Catalysed by undecaprenyl diphosphate synthase: uppS (AWU82_03670).
trans,trans-Farnesyl diphosphate <=> all-trans-Octaprenyl diphosphate. trans,trans-Farnesyl diphosphate + 5 Isopentenyl diphosphate <=> all-trans-Octaprenyl diphosphate + 5 Diphosphate (R09248, EC 2.5.1.90). Catalysed by octaprenyl-diphosphate synthase: AWU82_16455.
Acyl-carrier protein + Malonyl-CoA <=> Malonyl-[acyl-carrier protein]. Malonyl-CoA + Acyl-carrier protein <=> CoA + Malonyl-[acyl-carrier protein] (R01626, EC 2.3.1.39). Catalysed by [acyl-carrier-protein] S-malonyltransferase: fabD (AWU82_24750).
Acetyl-CoA <=> Malonyl-CoA. ATP + Acetyl-CoA + HCO3- <=> ADP + Orthophosphate + Malonyl-CoA (R00742, EC 6.4.1.2). Catalysed by acetyl-CoA carboxylase, biotin carboxylase subunit: accC (AWU82_04810); acetyl-CoA carboxylase carboxyl transferase subunit alpha: AWU82_03730; acetyl-CoA carboxylase carboxyl transferase subunit beta: AWU82_02480; acetyl-CoA carboxylase biotin carboxyl carrier protein: AWU82_04815.
Acetaldehyde <=> Acetate. Acetaldehyde + NAD+ + H2O <=> Acetate + NADH + H+ (R00710, EC 1.2.1.3). Catalysed by aldehyde dehydrogenase (NAD+): AWU82_15830.
Acetate <=> Acetyl-CoA. ATP + Acetate + CoA <=> AMP + Diphosphate + Acetyl-CoA (R00235, EC 6.2.1.1). Catalysed by acetyl-CoA synthetase: AWU82_13260, acs (AWU82_16175), acs (AWU82_25465).
Propanoyl-CoA + Acetyl-CoA <=> 2-Methylacetoacetyl-CoA. Propanoyl-CoA + Acetyl-CoA <=> CoA + 2-Methylacetoacetyl-CoA (R00927, EC 2.3.1.16). Catalysed by acetyl-CoA acyltransferase: fadA, AWU82_24455.
cis-beta-D-Glucosyl-2-hydroxycinnamate <=> cis-2-Hydroxycinnamate. cis-beta-D-Glucosyl-2-hydroxycinnamate + H2O <=> cis-2-Hydroxycinnamate + D-Glucose (R04998, EC 3.2.1.21). Catalysed by beta-glucosidase: AWU82_22860.
Acetaldehyde <=> Acetate. Acetaldehyde + NADP+ + H2O <=> Acetate + NADPH + H+ (R00711, EC 1.2.1.-). Catalysed by aldehyde dehydrogenase: AWU82_17080.
Malonyl-CoA <=> Dodecanoyl-[acyl-carrier protein]. Malonyl-CoA + Acetyl-CoA <=> Dodecanoyl-[acyl-carrier protein] (R11671). Catalysed by 3-oxoacyl-[acyl-carrier protein] reductase: AWU82_01730, AWU82_05010, AWU82_20285, AWU82_21960, fabG (AWU82_24745), fabG (AWU82_26535); enoyl-[acyl-carrier protein] reductase I: AWU82_17940; [acyl-carrier-protein] S-malonyltransferase: fabD.
4-Hydroxybenzoyl-CoA <=> 4-Hydroxybenzoate. 4-Hydroxybenzoyl-CoA + H2O <=> 4-Hydroxybenzoate + CoA (R01301, EC 3.1.2.23). Catalysed by 4-hydroxybenzoyl-CoA thioesterase: ybgC (AWU82_26030).
L-Aspartate <=> Oxaloacetate. L-Aspartate + 2-Oxoglutarate <=> Oxaloacetate + L-Glutamate (R00355, EC 2.6.1.1). Catalysed by aspartate aminotransferase: AWU82_00455.
Oxaloacetate <=> Phosphoenolpyruvate. ATP + Oxaloacetate <=> ADP + Phosphoenolpyruvate + CO2 (R00341, EC 4.1.1.49). Catalysed by phosphoenolpyruvate carboxykinase (ATP): AWU82_21145.
Pyruvate <=> Phosphoenolpyruvate. ATP + Pyruvate + H2O <=> AMP + Phosphoenolpyruvate + Orthophosphate (R00199, EC 2.7.9.2). Catalysed by pyruvate, water dikinase: AWU82_01815.
Pyruvate <=> Phosphoenolpyruvate. ATP + Pyruvate <=> ADP + Phosphoenolpyruvate (R00200, EC 2.7.1.40). Catalysed by pyruvate kinase: pyk (AWU82_00920), pyk (AWU82_26255).
Pyruvate <=> Acetyl-CoA. Pyruvate + CoA + NAD+ <=> Acetyl-CoA + CO2 + NADH + H+ (R00209, EC 1.2.1.104). Catalysed by pyruvate dehydrogenase E1 component: aceE (AWU82_22155); dihydrolipoyl dehydrogenase: lpdA; pyruvate dehydrogenase E2 component (dihydrolipoyllysine-residue acetyltransferase): AWU82_22150.
4-Coumarate <=> 4-Hydroxystyrene. 4-Coumarate <=> 4-Hydroxystyrene + CO2 (R02952, EC 4.1.1.102). Catalysed by flavin prenyltransferase: AWU82_15645, AWU82_17065.
Sinapyl alcohol <=> Syringyl lignin (R03919, EC 1.11.1.21). Catalysed by catalase-peroxidase: katG (AWU82_17820).
Dopamine <=> 3,4-Dihydroxyphenylacetaldehyde. Dopamine + H2O + Oxygen <=> 3,4-Dihydroxyphenylacetaldehyde + Ammonia + Hydrogen peroxide (R04300, EC 1.4.3.4). Catalysed by monoamine oxidase: AWU82_08425.
L-Tyrosine <=> 3,4-Dihydroxy-L-phenylalanine. L-Tyrosine + Oxygen <=> 3,4-Dihydroxy-L-phenylalanine + H2O (R00731, EC 1.14.18.1). Catalysed by tyrosinase: AWU82_08750, AWU82_09940.
L-Tyrosine <=> 3-(4-Hydroxyphenyl)pyruvate. L-Tyrosine + 2-Oxoglutarate <=> 3-(4-Hydroxyphenyl)pyruvate + L-Glutamate (R00734, EC 2.6.1.1, 2.6.1.57, 2.6.1.9). Catalysed by aspartate aminotransferase: AWU82_00455; histidinol-phosphate aminotransferase: AWU82_19505, AWU82_24350; aromatic-amino-acid transaminase: AWU82_02340.
Tyramine <=> Dopamine. Tyramine + Oxygen + NADH + H+ <=> Dopamine + NAD+ + H2O (R02383, EC 1.14.18.1). Catalysed by tyrosinase: AWU82_08750, AWU82_09940.
Coniferyl alcohol <=> Guaiacyl lignin (R02596, EC 1.11.1.21). Catalysed by catalase-peroxidase: katG.
4-Coumaryl alcohol <=> p-Hydroxyphenyl lignin (R04007, EC 1.11.1.21). Catalysed by catalase-peroxidase: katG.
Dimethylallyl diphosphate <=> tRNA containing 6-isopentenyladenosine. Dimethylallyl diphosphate + tRNA adenine <=> Diphosphate + tRNA containing 6-isopentenyladenosine (R01122, EC 2.5.1.75). Catalysed by tRNA dimethylallyltransferase: AWU82_04310.
Dimethylallyl diphosphate <=> 1-Hydroxy-2-methyl-2-butenyl 4-diphosphate. Dimethylallyl diphosphate + 2 Oxidized ferredoxin + H2O <=> 1-Hydroxy-2-methyl-2-butenyl 4-diphosphate + 2 Reduced ferredoxin + 2 H+ (R08210, EC 1.17.7.4). Catalysed by 4-hydroxy-3-methylbut-2-en-1-yl diphosphate reductase: AWU82_16395.
Menaquinone <=> Menaquinol. Menaquinone + H+ + NADH <=> Menaquinol + NAD+ (R02964, EC 1.6.5.2). Catalysed by NAD(P)H dehydrogenase (quinone): AWU82_10145, AWU82_20255; NAD(P)H dehydrogenase (quinone): AWU82_02830, AWU82_25135.
2,3-Dihydroxybenzoate <=> Enterochelin. 6 ATP + 3 2,3-Dihydroxybenzoate + 3 L-Serine <=> Enterochelin + 6 AMP + 6 Diphosphate (R07644, EC 6.3.2.14). Catalysed by enterobactin synthetase component D / holo-[acyl-carrier protein] synthase: AWU82_25200.
Phylloquinol <=> Phylloquinone. Phylloquinone + NADH + H+ <=> Phylloquinol + NAD+ (R03816, EC 1.6.5.2). Catalysed by NAD(P)H dehydrogenase (quinone): AWU82_10145, AWU82_20255; NAD(P)H dehydrogenase (quinone): AWU82_02830, AWU82_25135.
L-Valine <=> 3-Methyl-2-oxobutanoic acid. L-Valine + Pyruvate <=> 3-Methyl-2-oxobutanoic acid + L-Alanine (R01215, EC 2.6.1.66). Catalysed by alanine-synthesizing transaminase: AWU82_23940.
L-Valine <=> 3-Methyl-2-oxobutanoic acid. L-Valine + H2O + NAD+ <=> 3-Methyl-2-oxobutanoic acid + Ammonia + NADH + H+ (R01434, EC 1.4.1.9). Catalysed by leucine dehydrogenase: AWU82_19290.
L-Isoleucine <=> (S)-3-Methyl-2-oxopentanoic acid. L-Isoleucine + NAD+ + H2O <=> (S)-3-Methyl-2-oxopentanoic acid + Ammonia + NADH + H+ (R02196, EC 1.4.1.9). Catalysed by leucine dehydrogenase: AWU82_19290.
2-Oxoglutarate <=> Succinyl-CoA. 2-Oxoglutarate + CoA + NAD+ <=> Succinyl-CoA + CO2 + NADH + H+ (R08549, EC 1.2.1.105). Catalysed by 2-oxoglutarate dehydrogenase E1 component: AWU82_01030; dihydrolipoyl dehydrogenase: lpdA; 2-oxoglutarate dehydrogenase E2 component (dihydrolipoamide succinyltransferase): AWU82_01035.
L-Glutamate <=> 2-Oxoglutarate. 2 L-Glutamate + NADP+ <=> L-Glutamine + 2-Oxoglutarate + NADPH + H+ (R00114, EC 1.4.1.13). Catalysed by glutamate synthase (NADPH) large chain: AWU82_21910; glutamate synthase (NADPH) small chain: AWU82_21915.
L-Glutamate <=> L-Glutamyl 5-phosphate. ATP + L-Glutamate <=> ADP + L-Glutamyl 5-phosphate (R00239, EC 2.7.2.11). Catalysed by glutamate 5-kinase: AWU82_16435.
L-Glutamate <=> N-Acetyl-L-glutamate. Acetyl-CoA + L-Glutamate <=> CoA + N-Acetyl-L-glutamate (R00259, EC 2.3.1.1). Catalysed by glutamate N-acetyltransferase / amino-acid N-acetyltransferase: argJ (AWU82_26130); amino-acid N-acetyltransferase: argA (AWU82_07755).
N-Acetyl-L-glutamate <=> N-Acetyl-L-glutamate 5-phosphate. ATP + N-Acetyl-L-glutamate <=> ADP + N-Acetyl-L-glutamate 5-phosphate (R02649, EC 2.7.2.8). Catalysed by acetylglutamate kinase: argB (AWU82_07250).
L-Glutamate + L-Aspartate 4-semialdehyde <=> 2-Oxoglutarate + L-2,4-Diaminobutanoate (R06977, EC 2.6.1.76). Catalysed by diaminobutyrate-2-oxoglutarate transaminase: AWU82_00250.
Uroporphyrinogen I <=> Coproporphyrinogen I. Uroporphyrinogen I <=> Coproporphyrinogen I + 4 CO2 (R04972, EC 4.1.1.37). Catalysed by uroporphyrinogen decarboxylase: AWU82_21920.
Protoporphyrin <=> Magnesium protoporphyrin. ATP + Protoporphyrin + Magnesium cation + H2O <=> ADP + Orthophosphate + Magnesium protoporphyrin + 2 H+ (R03877, EC 6.6.1.1). Catalysed by magnesium chelatase subunit I: AWU82_12720.
Heme <=> Heme O. Heme + H2O + trans,trans-Farnesyl diphosphate <=> Heme O + Diphosphate (R07411, EC 2.5.1.141). Catalysed by heme o synthase: AWU82_06060, AWU82_27350.
Heme O <=> Heme A. Heme O + H2O + 2 Acceptor <=> Heme A + 2 Reduced acceptor (R07412, EC 1.17.99.9). Catalysed by heme a synthase: AWU82_06055.
Heme <=> Biliverdin-IX-delta. Heme + 3 Reduced acceptor + 3 Oxygen <=> Biliverdin-IX-delta + CO + Fe2+ + 3 Acceptor + 3 H2O (R11816, EC 1.14.99.58). Catalysed by heme oxygenase (biliverdin-IX-beta and delta-forming): AWU82_25895; heme oxygenase (biliverdin-IX-beta and delta-forming): AWU82_26530.
3-Phospho-D-glycerate <=> 3-Phospho-D-glyceroyl phosphate. ATP + 3-Phospho-D-glycerate <=> ADP + 3-Phospho-D-glyceroyl phosphate (R01512, EC 2.7.2.3). Catalysed by phosphoglycerate kinase: pgk (AWU82_08535).
3-Phospho-D-glycerate <=> 3-Phosphonooxypyruvate. 3-Phospho-D-glycerate + NAD+ <=> 3-Phosphonooxypyruvate + NADH + H+ (R01513, EC 1.1.1.95). Catalysed by D-3-phosphoglycerate dehydrogenase / 2-oxoglutarate reductase: AWU82_07915, AWU82_15630.
Glycine <=> Hydrogen cyanide. Glycine + 2 Acceptor <=> Hydrogen cyanide + CO2 + 2 Reduced acceptor (R05704, EC 1.4.99.5). Catalysed by hydrogen cyanide synthase HcnA: AWU82_10080; hydrogen cyanide synthase HcnB: AWU82_10075; hydrogen cyanide synthase HcnC: AWU82_10070.
L-Serine <=> Pyruvate. L-Serine <=> Pyruvate + Ammonia (R00220, EC 4.3.1.17, 4.3.1.19). Catalysed by L-serine dehydratase: AWU82_08695, AWU82_19265, AWU82_25960; threonine dehydratase: ilvA (AWU82_07945), AWU82_17705.
L-Serine <=> O-Phospho-L-serine. O-Phospho-L-serine + H2O <=> L-Serine + Orthophosphate (R00582, EC 3.1.3.3). Catalysed by phosphoserine phosphatase: serB (AWU82_04195); phosphoserine / homoserine phosphotransferase: thrH.
O-Phospho-L-serine <=> 3-Phosphonooxypyruvate. O-Phospho-L-serine + 2-Oxoglutarate <=> 3-Phosphonooxypyruvate + L-Glutamate (R04173, EC 2.6.1.52). Catalysed by phosphoserine aminotransferase: AWU82_24360.
L-Serine <=> L-Cysteine. L-Serine + Hydrogen sulfide <=> L-Cysteine + H2O (R00891, EC 4.2.1.22). Catalysed by cystathionine beta-synthase: AWU82_09560.
L-Serine <=> L-Cystathionine. L-Serine + L-Homocysteine <=> L-Cystathionine + H2O (R01290, EC 4.2.1.22). Catalysed by cystathionine beta-synthase: AWU82_09560.
L-Cystathionine <=> L-Cysteine. L-Cystathionine + H2O <=> L-Cysteine + Ammonia + 2-Oxobutanoate (R01001, EC 4.4.1.1). Catalysed by cystathionine gamma-lyase: AWU82_09565.
L-Cystathionine <=> L-Homocysteine. L-Cystathionine + H2O <=> L-Homocysteine + Ammonia + Pyruvate (R01286, EC 4.4.1.13). Catalysed by cysteine-S-conjugate beta-lyase: AWU82_13715.
L-Homocysteine <=> L-Methionine. 5-Methyltetrahydrofolate + L-Homocysteine <=> Tetrahydrofolate + L-Methionine (R00946, EC 2.1.1.13). Catalysed by 5-methyltetrahydrofolate--homocysteine methyltransferase: AWU82_12670.
2-(2'-Methylthio)ethylmalic acid <=> 3-(2'-Methylthio)ethylmalic acid (R08620, EC 4.2.1.170). Catalysed by 3-isopropylmalate/(R)-2-methylmalate dehydratase large subunit: leuC.
2-Oxo-5-methylthiopentanoic acid <=> Homomethionine. 2-Oxo-5-methylthiopentanoic acid + L-Amino acid <=> Homomethionine + 2-Oxo acid (R08622, EC 2.6.1.-). Catalysed by branched-chain amino acid aminotransferase: AWU82_09970.
L-Homocysteine <=> L-Methionine. 5-Methyltetrahydropteroyltri-L-glutamate + L-Homocysteine <=> Tetrahydropteroyltri-L-glutamate + L-Methionine (R04405, EC 2.1.1.14). Catalysed by 5-methyltetrahydropteroyltriglutamate--homocysteine methyltransferase: AWU82_26775.
D-Glycerate <=> 2-Phospho-D-glycerate. D-Glycerate + ATP <=> 2-Phospho-D-glycerate + ADP (R08572, EC 2.7.1.165). Catalysed by glycerate 2-kinase: AWU82_13090; glycerate 2-kinase: AWU82_00925.
2-Phospho-D-glycerate <=> Phosphoenolpyruvate. 2-Phospho-D-glycerate <=> Phosphoenolpyruvate + H2O (R00658, EC 4.2.1.11). Catalysed by enolase 1/2/3: AWU82_03750.
2-Phospho-D-glycerate <=> 3-Phospho-D-glycerate (R01518, EC 5.4.2.12). Catalysed by 2,3-bisphosphoglycerate-independent phosphoglycerate mutase: AWU82_21495.
Ammonia <=> Carbamoyl phosphate. ATP + Ammonia + HCO3- <=> ADP + Carbamoyl phosphate + H2O (R00150, EC 2.7.2.2). Catalysed by carbamate kinase: arcC (AWU82_25935).
Ammonia <=> L-Glutamine. L-Glutamine + H2O <=> L-Glutamate + Ammonia (R00256, EC 3.5.1.2, 3.5.1.38, 6.3.5.5). Catalysed by glutaminase: AWU82_05900; carbamoyl-phosphate synthase large subunit: carB; carbamoyl-phosphate synthase small subunit: AWU82_20055; glutamin-(asparagin-)ase: AWU82_02625.
L-Proline <=> (S)-1-Pyrroline-5-carboxylate. L-Proline + NAD+ <=> (S)-1-Pyrroline-5-carboxylate + NADH + H+ (R01248, EC 1.5.1.2). Catalysed by pyrroline-5-carboxylate reductase: AWU82_08255.
L-Proline <=> (S)-1-Pyrroline-5-carboxylate. L-Proline + NADP+ <=> (S)-1-Pyrroline-5-carboxylate + NADPH + H+ (R01251, EC 1.5.1.2). Catalysed by pyrroline-5-carboxylate reductase: AWU82_08255.
L-Proline <=> (S)-1-Pyrroline-5-carboxylate. L-Proline + Quinone <=> (S)-1-Pyrroline-5-carboxylate + Hydroquinone (R01253, EC 1.5.5.2). Catalysed by RHH-type transcriptional regulator, proline utilization regulon repressor / proline dehydrogenase / delta 1-pyrroline-5-carboxylate dehydrogenase: putA (AWU82_22105).
ATP + Glycerol <=> ADP + sn-Glycerol 3-phosphate (R00847, EC 2.7.1.30). Catalysed by glycerol kinase: glpK (AWU82_26670).
Links D-Glyceraldehyde and D-Glycerate. D-Glyceraldehyde + NAD+ + H2O <=> D-Glycerate + NADH + H+ (R01752, EC 1.2.1.3). Catalysed by aldehyde dehydrogenase (NAD+): AWU82_15830.
Links Triacylglycerol and 1,2-Diacyl-sn-glycerol. Triacylglycerol + H2O <=> 1,2-Diacyl-sn-glycerol + Fatty acid (R02250, EC 3.1.1.3). Catalysed by triacylglycerol lipase: AWU82_04570, AWU82_12855.
CDP-diacylglycerol <=> Phosphatidylserine. CDP-diacylglycerol + L-Serine <=> CMP + Phosphatidylserine (R01800, EC 2.7.8.8). Catalysed by CDP-diacylglycerol---serine O-phosphatidyltransferase: AWU82_13230; CDP-diacylglycerol---serine O-phosphatidyltransferase: pssA (AWU82_16030).
Phosphatidylserine <=> Phosphatidylethanolamine. Phosphatidylserine <=> Phosphatidylethanolamine + CO2 (R02055, EC 4.1.1.65). Catalysed by phosphatidylserine decarboxylase: psd (AWU82_04210).
Phosphatidate <=> CDP-diacylglycerol. CTP + Phosphatidate <=> Diphosphate + CDP-diacylglycerol (R01799, EC 2.7.7.41). Catalysed by phosphatidate cytidylyltransferase: AWU82_03675.
CDP-diacylglycerol <=> Phosphatidylcholine. CDP-diacylglycerol + Choline <=> CMP + Phosphatidylcholine (R05794, EC 2.7.8.24). Catalysed by phosphatidylcholine synthase: AWU82_18360.
Phosphatidate <=> 1-Acyl-sn-glycerol 3-phosphate. Phosphatidate + CoA <=> 1-Acyl-sn-glycerol 3-phosphate + Acyl-CoA (R02241, EC 2.3.1.51). Catalysed by 1-acyl-sn-glycerol-3-phosphate acyltransferase: AWU82_01675, AWU82_06360.
1,2-Diacyl-sn-glycerol <=> Phosphatidate. ATP + 1,2-Diacyl-sn-glycerol <=> ADP + Phosphatidate (R02240, EC 2.7.1.107). Catalysed by diacylglycerol kinase (ATP): AWU82_04070.
ADP <=> ATP. ATP + NDP <=> ADP + Nucleoside triphosphate (R00331, EC 2.7.4.6). Catalysed by nucleoside-diphosphate kinase: AWU82_27115.
L-Glutamate 5-semialdehyde <=> L-Glutamyl 5-phosphate. L-Glutamate 5-semialdehyde + Orthophosphate + NADP+ <=> L-Glutamyl 5-phosphate + NADPH + H+ (R03313, EC 1.2.1.41). Catalysed by glutamate-5-semialdehyde dehydrogenase: AWU82_05895, AWU82_17005.
N-Acetyl-L-glutamate 5-semialdehyde <=> N-Acetyl-L-glutamate 5-phosphate. N-Acetyl-L-glutamate 5-semialdehyde + Orthophosphate + NADP+ <=> N-Acetyl-L-glutamate 5-phosphate + NADPH + H+ (R03443, EC 1.2.1.38). Catalysed by N-acetyl-gamma-glutamyl-phosphate reductase: AWU82_09365.
L-Ornithine <=> Putrescine. L-Ornithine <=> Putrescine + CO2 (R00670, EC 4.1.1.17). Catalysed by ornithine decarboxylase: AWU82_19855.
S-Adenosylmethioninamine + Putrescine <=> Spermidine. S-Adenosylmethioninamine + Putrescine <=> 5'-Methylthioadenosine + Spermidine (R01920, EC 2.5.1.16). Catalysed by spermidine synthase: AWU82_01615.
